One subsystem of Arnold2014_fum2_Cntl_Loopless_tpt1 (HAHerrmann/FluxSamplingCol0Fum2), a genome-scale metabolic model of Arabidopsis thaliana: 3 reactions and 10 genes.

1. cellulose synthase, EC 2.4.1.12
   UDP-Glucose + H2O, water → Uridine diphosphate + Cellulose, 1 repeat units  (cytosol)
   Genes: CESA1 [AT4G32410] or CESA2 [AT4G39350] or CEV1 [AT5G05170] or CESA4 [AT5G44030] or CESA5 [AT5G09870] or CESA6 [AT5G64740] or IRX3 [AT5G17420] or IRX1 [AT4G18780] or CESA9 [AT2G21770] or CESA10 [AT2G25540] Closed in the default model.

2. cellulose synthase, EC 2.4.1.12
   Cellulose, 1 repeat units + UDP-Glucose → Uridine diphosphate + Cellulose, 2 repeat units  (cytosol)
   Genes: CESA1 [AT4G32410] or CESA2 [AT4G39350] or CEV1 [AT5G05170] or CESA4 [AT5G44030] or CESA5 [AT5G09870] or CESA6 [AT5G64740] or IRX3 [AT5G17420] or IRX1 [AT4G18780] or CESA9 [AT2G21770] or CESA10 [AT2G25540] Closed in the default model.

3. cellulose synthase, EC 2.4.1.12
   Cellulose, 2 repeat units + UDP-Glucose → Uridine diphosphate + Cellulose, 3 repeat units  (cytosol)
   Genes: CESA1 [AT4G32410] or CESA2 [AT4G39350] or CEV1 [AT5G05170] or CESA4 [AT5G44030] or CESA5 [AT5G09870] or CESA6 [AT5G64740] or IRX3 [AT5G17420] or IRX1 [AT4G18780] or CESA9 [AT2G21770] or CESA10 [AT2G25540] Closed in the default model.

Subsystem: cellulose synthesis